# Peptidoglycan biosynthesis - Chlamydia trachomatis A/363
KEGG pathway ctrq00550
Organism: Chlamydia trachomatis A/363 (Prokaryotes > Bacteria > Chlamydiota > Chlamydia)
Genes are placed on KEGG's reference pathway by orthology. The organism may not use every step.
Class: Metabolism > Glycan biosynthesis and metabolism

Reactions:
  UDP-N-acetyl-alpha-D-glucosamine => UDP-N-acetyl-3-(1-carboxyvinyl)-D-glucosamine. Phosphoenolpyruvate + UDP-N-acetyl-alpha-D-glucosamine <=> UDP-N-acetyl-3-(1-carboxyvinyl)-D-glucosamine + Orthophosphate (R00660, EC 2.5.1.7). Catalysed by UDP-N-acetylglucosamine 1-carboxyvinyltransferase: A363_00489.
  UDP-N-acetyl-3-(1-carboxyvinyl)-D-glucosamine => UDP-N-acetylmuramate. UDP-N-acetylmuramate + NAD+ <=> UDP-N-acetyl-3-(1-carboxyvinyl)-D-glucosamine + NADH + H+ (R03191, EC 1.3.1.98). Catalysed by UDP-N-acetylmuramate dehydrogenase: A363_00896.
  UDP-N-acetylmuramate => UDP-N-acetylmuramoyl-L-alanine. ATP + UDP-N-acetylmuramate + L-Alanine <=> ADP + Orthophosphate + UDP-N-acetylmuramoyl-L-alanine (R03193, EC 6.3.2.8). Catalysed by UDP-N-acetylmuramate--alanine ligase: A363_00824.
  UDP-N-acetylmuramoyl-L-alanine => UDP-N-acetylmuramoyl-L-alanyl-D-glutamate. ATP + UDP-N-acetylmuramoyl-L-alanine + D-Glutamate <=> ADP + Orthophosphate + UDP-N-acetylmuramoyl-L-alanyl-D-glutamate (R02783, EC 6.3.2.9). Catalysed by UDP-N-acetylmuramoylalanine--D-glutamate ligase: A363_00820.
  UDP-N-acetylmuramoyl-L-alanyl-gamma-D-glutamyl-L-lysine + D-Alanyl-D-alanine => UDPMurNAc(oyl-L-Ala-D-gamma-Glu-L-Lys-D-Ala-D-Ala). ATP + UDP-N-acetylmuramoyl-L-alanyl-gamma-D-glutamyl-L-lysine + D-Alanyl-D-alanine <=> ADP + Orthophosphate + UDPMurNAc(oyl-L-Ala-D-gamma-Glu-L-Lys-D-Ala-D-Ala) (R04573, EC 6.3.2.10). Catalysed by UDP-N-acetylmuramoyl-tripeptide--D-alanyl-D-alanine ligase: A363_00818.
  UDPMurNAc(oyl-L-Ala-D-gamma-Glu-L-Lys-D-Ala-D-Ala) + di-trans,poly-cis-Undecaprenyl phosphate => MurAc(oyl-L-Ala-D-gamma-Glu-L-Lys-D-Ala-D-Ala)-diphospho-undecaprenol. UDPMurNAc(oyl-L-Ala-D-gamma-Glu-L-Lys-D-Ala-D-Ala) + di-trans,poly-cis-Undecaprenyl phosphate <=> UMP + MurAc(oyl-L-Ala-D-gamma-Glu-L-Lys-D-Ala-D-Ala)-diphospho-undecaprenol (R05629, EC 2.7.8.13). Catalysed by phospho-N-acetylmuramoyl-pentapeptide-transferase: A363_00819.
  MurAc(oyl-L-Ala-D-gamma-Glu-L-Lys-D-Ala-D-Ala)-diphospho-undecaprenol => Undecaprenyl-diphospho-N-acetylmuramoyl-(N-acetylglucosamine)-L-alanyl-gamma-D-glutamyl-L-lysyl-D-alanyl-D-alanine. MurAc(oyl-L-Ala-D-gamma-Glu-L-Lys-D-Ala-D-Ala)-diphospho-undecaprenol + UDP-N-acetyl-alpha-D-glucosamine <=> Undecaprenyl-diphospho-N-acetylmuramoyl-(N-acetylglucosamine)-L-alanyl-gamma-D-glutamyl-L-lysyl-D-alanyl-D-alanine + UDP (R05662, EC 2.4.1.227). Catalysed by UDP-N-acetylglucosamine--N-acetylmuramyl-(pentapeptide) pyrophosphoryl-undecaprenol N-acetylglucosamine transferase: A363_00823.
  UDP-N-acetylmuramoyl-L-alanyl-D-glutamate => UDP-N-acetylmuramoyl-L-alanyl-gamma-D-glutamyl-meso-2,6-diaminopimelate. ATP + UDP-N-acetylmuramoyl-L-alanyl-D-glutamate + meso-2,6-Diaminoheptanedioate <=> ADP + Orthophosphate + UDP-N-acetylmuramoyl-L-alanyl-gamma-D-glutamyl-meso-2,6-diaminopimelate (R02788, EC 6.3.2.13). Catalysed by UDP-N-acetylmuramoyl-L-alanyl-D-glutamate--2,6-diaminopimelate ligase: A363_00286.
  UDP-N-acetylmuramoyl-L-alanyl-gamma-D-glutamyl-meso-2,6-diaminopimelate + D-Alanyl-D-alanine => UDP-N-acetylmuramoyl-L-alanyl-D-glutamyl-6-carboxy-L-lysyl-D-alanyl-D-alanine. ATP + UDP-N-acetylmuramoyl-L-alanyl-gamma-D-glutamyl-meso-2,6-diaminopimelate + D-Alanyl-D-alanine <=> ADP + Orthophosphate + UDP-N-acetylmuramoyl-L-alanyl-D-glutamyl-6-carboxy-L-lysyl-D-alanyl-D-alanine (R04617, EC 6.3.2.10). Catalysed by UDP-N-acetylmuramoyl-tripeptide--D-alanyl-D-alanine ligase: A363_00818.
  UDP-N-acetylmuramoyl-L-alanyl-D-glutamyl-6-carboxy-L-lysyl-D-alanyl-D-alanine + di-trans,poly-cis-Undecaprenyl phosphate => Undecaprenyl-diphospho-N-acetylmuramoyl-L-alanyl-D-glutamyl-meso-2,6-diaminopimeloyl-D-alanyl-D-alanine. UDP-N-acetylmuramoyl-L-alanyl-D-glutamyl-6-carboxy-L-lysyl-D-alanyl-D-alanine + di-trans,poly-cis-Undecaprenyl phosphate <=> UMP + Undecaprenyl-diphospho-N-acetylmuramoyl-L-alanyl-D-glutamyl-meso-2,6-diaminopimeloyl-D-alanyl-D-alanine (R05630, EC 2.7.8.13). Catalysed by phospho-N-acetylmuramoyl-pentapeptide-transferase: A363_00819.
  Undecaprenyl-diphospho-N-acetylmuramoyl-L-alanyl-D-glutamyl-meso-2,6-diaminopimeloyl-D-alanyl-D-alanine => Undecaprenyl-diphospho-N-acetylmuramoyl-(N-acetylglucosamine)-L-alanyl-D-glutamyl-meso-2,6-diaminopimeloyl-D-alanyl-D-alanine. Undecaprenyl-diphospho-N-acetylmuramoyl-L-alanyl-D-glutamyl-meso-2,6-diaminopimeloyl-D-alanyl-D-alanine + UDP-N-acetyl-alpha-D-glucosamine <=> Undecaprenyl-diphospho-N-acetylmuramoyl-(N-acetylglucosamine)-L-alanyl-D-glutamyl-meso-2,6-diaminopimeloyl-D-alanyl-D-alanine + UDP (R05032, EC 2.4.1.227). Catalysed by UDP-N-acetylglucosamine--N-acetylmuramyl-(pentapeptide) pyrophosphoryl-undecaprenol N-acetylglucosamine transferase: A363_00823.
  UDP-N-acetyl-3-(1-carboxyvinyl)-D-glucosamine => UDP-N-acetylmuramate. UDP-N-acetylmuramate + NADP+ <=> UDP-N-acetyl-3-(1-carboxyvinyl)-D-glucosamine + NADPH + H+ (R03192, EC 1.3.1.98). Catalysed by UDP-N-acetylmuramate dehydrogenase: A363_00896.
  D-Alanine <=> D-Alanyl-D-alanine. ATP + 2 D-Alanine <=> ADP + Orthophosphate + D-Alanyl-D-alanine (R01150, EC 6.3.2.4). Catalysed by D-alanine-D-alanine ligase: A363_00824.
  trans,trans-Farnesyl diphosphate => di-trans,poly-cis-Undecaprenyl diphosphate. trans,trans-Farnesyl diphosphate + 8 Isopentenyl diphosphate <=> di-trans,poly-cis-Undecaprenyl diphosphate + 8 Diphosphate (R06447, EC 2.5.1.31). Catalysed by undecaprenyl diphosphate synthase: A363_00484.

Other genes on the map:
  A363_00822: cell wall shape-determining protein [K03588; EC 2.4.99.28]
  A363_00780: cell wall shape-determining protein [K05837; EC 2.4.99.28]
  A363_00287: peptidoglycan synthase FtsI [K03587; EC 3.4.16.4]
  A363_00593: D-alanyl-D-alanine carboxypeptidase fraction [K07258; EC 3.4.16.4]
